One subsystem of Gut microbiome atlas model msp_0189, a genome-scale metabolic model of Blautia sp. CAG:237 (metagenomic species pangenome msp_0189): 24 reactions.
The model file names no subsystems; reactions are grouped by the subsystem or pathway that their identifiers have in BiGG, VMH, KEGG or MetaCyc, so a group may be only a fragment of its pathway.

- H2O + NADP + 2,5-Dioxopentanoate -> NADPH + 2-Oxoglutarate + 2 H+ in the cytosol. 2,5-dioxopentanoate:NADP+ 5-oxidoreductase (EC 1.2.1.26), no gene assigned.
- UTP + Glucose-1-phosphate <-> PPi + UDP-glucose in the cytosol. UTP:alpha-D-glucose-1-phosphate uridylyltransferase (EC 2.7.7.9), no gene assigned.
- H2O + 2 NAD + UDP-glucose -> 2 NADH + 3 H+ + UDPglucuronate in the cytosol. UDPglucose:NAD+ oxidoreductase (EC 1.1.1.22), no gene assigned.
- NADP + Xylose <-> NADPH + H+ + D-Xylonolactone in the cytosol. D-xylose:NADP+ 1-oxidoreductase (EC 1.1.1.179), no gene assigned.
- ATP + D-Ribulose -> ADP + D-Ribulose5-phosphate in the cytosol. ATP:D-ribulose 5-phosphotransferase (EC 2.7.1.16, 2.7.1.47), no gene assigned.
- D-Altronate -> H2O + 2-keto-3-deoxygluconate in the cytosol. D-Altronate hydro-lyase (EC 4.2.1.7), no gene assigned.
- NADH + H+ + 2,5-Diketo-3-deoxy-D-gluconate -> NAD + 2-keto-3-deoxygluconate in the cytosol. 2-Dehydro-3-deoxy-D-gluconate:NAD+ 5-oxidoreductase (EC 1.1.1.125, 1.1.1.127), no gene assigned.
- ATP + D-Lyxulose -> ADP + D-Xylulose5-phosphate in the cytosol. ATP:D-xylulose 5-phosphotransferase (EC 2.7.1.17), no gene assigned.
- L-ribulose-5-phosphate <-> D-Xylulose5-phosphate in the cytosol. L-ribulose-5-phosphate 4-epimerase (EC 5.1.3.4), no gene assigned.
- NADH + H+ + L-Arabinose -> NAD + L-Lyxitol in the cytosol. L-Arabitol:NAD+ 1-oxidoreductase (EC 1.1.1.21), no gene assigned.
- NADPH + H+ + L-Arabinose -> NADP + L-Lyxitol in the cytosol. L-Arabitol:NADP+ 1-oxidoreductase (EC 1.1.1.21), no gene assigned.
- L-Arabinose <-> L-Ribulose in the cytosol. L-Arabinose ketol-isomerase (EC 5.3.1.4), no gene assigned.
- ATP + L-Ribulose -> ADP + L-ribulose-5-phosphate in the cytosol. ATP:L-ribulose 5-phosphotransferase (EC 2.7.1.16), no gene assigned.
- L-ribulose-5-phosphate <-> L-Xylulose 5-phosphate in the cytosol. L-ribulose-5-phosphate 3-epimerase (EC 5.1.3.22, 5.-.-.-), no gene assigned.
- D-Lyxulose <-> D-Lyxose in the cytosol. D-Lyxose ketol-isomerase (EC 5.3.1.15), no gene assigned.
- ATP + L-Lyxulose -> ADP + L-Xylulose 5-phosphate in the cytosol. ATP:L-xylulose 5-phosphotransferase (EC 2.7.1.53), no gene assigned.
- ATP + L-Lyxulose <-> ADP + L-Xylulose 1-phosphate in the cytosol. ATP:L-rhamnulose 1-phosphotransferase (EC 2.7.1.5), no gene assigned.
- L-Xylulose 1-phosphate -> Glycerone-phosphate + Glycolaldehyde in the cytosol. L-Xylulose 1-phosphate lactaldehyde-lyase (EC 4.1.2.19), no gene assigned.
- NAD + D-Altronate <-> NADH + H+ + D-Tagaturonate in the cytosol. D-Altronate:NAD+ 3-oxidoreductase (EC 1.1.1.58), no gene assigned.
- NADH + H+ + 2,3-Dioxo-L-gulonate -> NAD + 3-Dehydro-L-gulonate in the cytosol. 3-Dehydro-L-gulonate:NAD+ 2-oxidoreductase (EC 1.1.1.130), no gene assigned.
- ATP + 3-Dehydro-L-gulonate -> ADP + 3-keto-L-gulonate-6-phosphate in the cytosol. ATP:3-dehydro-L-gulonate 6-phosphotransferase (EC 2.7.1.53), no gene assigned.
- NADPH + H+ + 2,3-Dioxo-L-gulonate -> NADP + 3-Dehydro-L-gulonate in the cytosol. 3-Dehydro-L-gulonate:NADP+ 2-oxidoreductase (EC 1.1.1.130), no gene assigned.
- H2O + Digalacturonate -> 2 D-Galacturonate in the cytosol. rxn05122 (EC 3.2.1.67), no gene assigned.
- H2O + Glucuronide -> Alcohol + Glucuronate in the cytosol. beta-D-Glucuronoside glucuronosohydrolase (EC 3.2.1.31), no gene assigned.

Subsystem: Pentose and glucuronate interconversions